One subsystem of SRR9221909.asm1 (Gibbons-Lab/2021_microbiome_course_data), a genome-scale metabolic model of an organism or community that the file does not name: 3 reactions and 3 genes.
The model file names no subsystems; reactions are grouped by the subsystem or pathway that their identifiers have in BiGG, VMH, KEGG or MetaCyc, so a group may be only a fragment of its pathway.

reaction | equation | compartment | EC | gene rule | PMID
Salicin 6-phosphate glucohydrolase | H2O + Salicin 6-phosphate <=> 2-(Hydroxymethyl)phenol + Beta D glucose 6 phosphate | cytosol | - | k79_45_105 | -
Glyceraldehyde-3-phosphate dehydrogenase | Glyceraldehyde 3-phosphate + NAD+ + Phosphate => 3-Phospho-D-glyceroyl phosphate + NADH + H+ | cytosol | - | k79_122_85 | -
Phosphofructokinase (s7p) | ATP + Sedoheptulose 7-phosphate => ADP + Sedoheptulose 1,7-bisphosphate + H+ | cytosol | - | k79_114_84 | -

Genes: k79_45_105, k79_122_85, k79_114_84

Subsystem: Energy Production and Conversion